# Nitrogen cycle - Clostridium thermosuccinogenes
KEGG pathway cthd01310
Organism: Clostridium thermosuccinogenes (Prokaryotes > Bacteria > Clostridia > Clostridium)
Derived from the reference map by orthology, which does not show that the pathway is active here.
Class: Pathway map

This map is essentially the same as map00910 Nitrogen metabolism, but an emphasis here is how chemical compounds are transformed as a biogeochemical cycle and how different microorganisms are involved in specific transformation processes represented by KEGG module M numbers. They include: nitrogen fixation of converting atmospheric nitrogen to ammonia by diazotrophs, such as Rhizobium and Klebsiella, nitrification or oxidation of ammonia to nitrite and nitrate by denitrifying bacteria, such as Nitrosospira, denitrification or reduction of nitrate ultimately to molecular nitrogen by denitrifying bacteria, such as Pseudomonas, dissimilatory nitrate reduction from nitrate to ammonia by many bacteria including Enterobacteria, and annamox or anaerobic ammonium oxidation for conversion of nitrite and ammonium ion directly to molecular nitrogen by certain Planctomycetota. In the nitrogen cycle, eukaryotes are involved only in the energy-consuming assimilatory nitrate reduction. More details of organism groups responsible for each transformation step can be viewed from Taxonomy mapping.

Reactions:
Nitrogen => Ammonia. 16 ATP + Nitrogen + 8 Reduced ferredoxin + 8 H+ + 16 H2O <=> 16 Orthophosphate + 16 ADP + 8 Oxidized ferredoxin + 2 Ammonia + Hydrogen (R05185, EC 1.18.6.1). Catalysed by nitrogenase molybdenum-iron protein alpha chain: nifD (CDO33_05160), CDO33_17025; nitrogenase iron protein NifH: nifH (CDO33_05140), nifH (CDO33_17000); nitrogenase molybdenum-iron protein beta chain: nifK (CDO33_05165), CDO33_17030.

Modules complete in this genome:
Nitrogen fixation, nitrogen => ammonia (M00175)
